Model Exported from COBRA Toolbox (emilpaulitz/PCM): Biosynthesis of various nucleotide sugars
Organism: Arabidopsis thaliana
3 reactions and 4 genes.

- Guanosine triphosphate + H+, proton + D-Mannose 1-phosphate => Diphosphate, Pyrophosphate + GDP-mannose in the chloroplast. GTP:alpha-D-mannose-1-phosphate guanylyltransferase (EC 2.7.7.13), no gene assigned. Imported from aragem model, gpr from Uniprot
- GDP-mannose => H2O, water + GDP-4-dehydro-6-deoxy-D-mannose in the chloroplast. GDP-alpha-D-mannose 4,6-hydro-lyase (GDP-4-dehydro-alpha-D-rhamnose-forming); (EC 4.2.1.47), encoded by Potri.005G116200 or Potri.007G013900 or GMD1 [At5g66280]. Evidence and GPR from Uniprot or BRENDA
- NADPH + H+, proton + GDP-4-dehydro-6-deoxy-D-mannose => NADP+ + GDP-L-fucose in the chloroplast. GDP-L-fucose:NADP+ 4-oxidoreductase (3,5-epimerizing) (EC 1.1.1.271), encoded by A0A7G2DUG9. Imported from aragem model, gpr from Uniprot

Genes: A0A7G2DUG9, Potri.005G116200, Potri.007G013900, GMD1